A KEGG organism pathway
Organism: Marinomonas sp. THO17 (Prokaryotes > Bacteria > other Gammaproteobacteria > Marinomonas)
Genes are placed on KEGG's reference pathway by orthology. The organism may not use every step.
Only part of this genome's gene assignments is listed here.

Reactions:
- L-Aspartate => 4-Phospho-L-aspartate. ATP + L-Aspartate <=> ADP + 4-Phospho-L-aspartate (R00480, EC 2.7.2.4). Catalysed by aspartate kinase: THO17_16240, THO17_31340.
- Sulfate => Adenylyl sulfate. ATP + Sulfate <=> Diphosphate + Adenylyl sulfate (R00529, EC 2.7.7.4). Catalysed by sulfate adenylyltransferase subunit 1: cysN (THO17_04070); sulfate adenylyltransferase subunit 2: cysD (THO17_04060).
- Pyruvate + L-Aspartate 4-semialdehyde => (2S,4S)-4-Hydroxy-2,3,4,5-tetrahydrodipicolinate. L-Aspartate 4-semialdehyde + Pyruvate <=> (2S,4S)-4-Hydroxy-2,3,4,5-tetrahydrodipicolinate + H2O (R10147, EC 4.3.3.7). Catalysed by 4-hydroxy-tetrahydrodipicolinate synthase: dapA_1 (THO17_03300), dapA_2 (THO17_11020).
- (2S,4S)-4-Hydroxy-2,3,4,5-tetrahydrodipicolinate => 2,3,4,5-Tetrahydrodipicolinate. 2,3,4,5-Tetrahydrodipicolinate + NAD+ + H2O <=> (2S,4S)-4-Hydroxy-2,3,4,5-tetrahydrodipicolinate + NADH + H+ (R04198, EC 1.17.1.8). Catalysed by 4-hydroxy-tetrahydrodipicolinate reductase: dapB (THO17_31230).
- (2S,4S)-4-Hydroxy-2,3,4,5-tetrahydrodipicolinate => 2,3,4,5-Tetrahydrodipicolinate. 2,3,4,5-Tetrahydrodipicolinate + NADP+ + H2O <=> (2S,4S)-4-Hydroxy-2,3,4,5-tetrahydrodipicolinate + NADPH + H+ (R04199, EC 1.17.1.8). Catalysed by 4-hydroxy-tetrahydrodipicolinate reductase: dapB.

Other genes on the map:
- asd (THO17_02840): aspartate-semialdehyde dehydrogenase [K00133; EC 1.2.1.11]

This pathway is Monobactam biosynthesis - Marinomonas sp. THO17.
KEGG pathway math00261
Class: Metabolism > Biosynthesis of other secondary metabolites

Monobactams are beta-lactam antibiotics containing a monocyclic beta-lactam nucleus, which is structurally different from penicillin and cephalosporin core structures with another fused ring. This diagram shows biosynthesis of nocardicin A, a naturally occurring monobactam, via the pentapeptide formed by condensation of L-4-hydroxyphenylglycine (L-pHPG), L-arginine and L-serine. Other naturally occurring monobactams are also shown but the biosynthetic pathway is not yet fully characterized. Sulfazecin and other 3-aminomonobactamic acid derivatives are derived from serine or threonine, and tabtoxinine-beta-lactam is a phytotoxin. Aztreonam, a synthetic monobactam originally isolated as SQ 26,180 from Chromobacterium violaceum, is the first clinically used monobactam.
